One subsystem of SRR9205990.asm1 (Gibbons-Lab/2021_microbiome_course_data), a genome-scale metabolic model of an organism or community that the file does not name: 4 reactions and 2 genes.
The model file names no subsystems; reactions are grouped by the subsystem or pathway that their identifiers have in BiGG, VMH, KEGG or MetaCyc, so a group may be only a fragment of its pathway.

1. Alpha-glucuronidase, de-branching xylan
   H2O + Xylan (4 backbone units, 1 glcur side chain) <=> D-Glucuronate + Xylotetraose  (cytosol)

2. Exo-xylosidase
   3 H2O + Xylotetraose <=> 4 D-Xylose  (cytosol)
   Genes: k141_59_255 or k141_78_68

3. Exo-xylosidase
   2 H2O + Xylotriose <=> 3 D-Xylose  (cytosol)
   Genes: k141_59_255 or k141_78_68

4. Exo-xylosidase
   H2O + Xylobiose <=> 2 D-Xylose  (cytosol)
   Genes: k141_59_255 or k141_78_68

Subsystem: Xylan Metabolism